One subsystem of Path2Models BMID000000142455, a genome-scale metabolic model of Candidatus Kinetoplastibacterium crithidii (ex Angomonas deanei ATCC 30255): 17 reactions and 10 genes.
The model assigns no subsystems; reactions are grouped by the KEGG pathway of their KEGG reaction, so a group may be only a fragment of its pathway. Arrows are two-way because the pipeline did not curate directions.

reaction | equation | compartment | EC | gene rule | PMID
L-threonine ammonia-lyase (2-oxobutanoate-forming) | NH4(+) + 2-oxobutanoate <-> L-threonine zwitterion | intracellular | 4.3.1.19 | CKCE_0501 or CKCE_0693 | -
R03898 | H2O + citraconate(2-) <-> D-erythro-3-methylmalate(2-) | intracellular | 4.2.1.35 | CKCE_0407 or CKCE_0408 | -
(2R,3S)-3-methylmalate:NAD+ oxidoreductase | NADH(2-) + CO(2) + 2-oxobutanoate <-> D-erythro-3-methylmalate(2-) + NAD(+) | intracellular | 1.1.1.85, 1.1.1.n5 | CKCE_0406 | -
3-Isopropylmalate:NAD+ oxidoreductase | H(+) + NADH(2-) + (2S)-2-isopropyl-3-oxosuccinate(2-) <-> NAD(+) + (2R,3S)-3-isopropylmalate(2-) | intracellular | 1.1.1.85 | CKCE_0406 | -
3-Isopropylmalate hydro-lyase | (2R,3S)-3-isopropylmalate(2-) <-> 2-isopropylmaleate(2-) + H2O | intracellular | 4.2.1.33 | CKCE_0407 or CKCE_0408 | -
2-Isopropylmalate hydro-lyase | (2S)-2-isopropylmalate(2-) <-> 2-isopropylmaleate(2-) + H2O | intracellular | 4.2.1.33 | CKCE_0407 or CKCE_0408 | -
2-Acetolactate methylmutase | 3-hydroxy-3-methyl-2-oxobutanoate <-> 2-acetyllactate | intracellular | 1.1.1.86, 5.4.99.3 | CKCE_0103 | -
pyruvate:pyruvate acetaldehydetransferase (decarboxylating) | H(+) + 2 pyruvate <-> CO(2) + 2-acetyllactate | intracellular | 2.2.1.6, 4.1.3.18 | CKCE_0101 or CKCE_0102 | -
pyruvate:2-oxobutanoate acetaldehydetransferase (decarboxylating) | H(+) + 2-oxobutanoate + pyruvate <-> (S)-2-hydroxy-2-ethyl-3-oxobutanoate + CO(2) | intracellular | 2.2.1.6, 4.1.3.18 | CKCE_0101 or CKCE_0102 | -
(S)-2-Aceto-2-hydroxybutanoate:NADP+ oxidoreductase (isomerizing) | (S)-2-hydroxy-2-ethyl-3-oxobutanoate <-> (R)-3-hydroxy-3-methyl-2-oxopentanoate | intracellular | 1.1.1.86, 5.4.99.3 | CKCE_0103 | -
(R)-2,3-Dihydroxy-3-methylpentanoate:NADP+ oxidoreductase (isomerizing) | H(+) + (R)-3-hydroxy-3-methyl-2-oxopentanoate + NADPH <-> (2R,3R)-2,3-dihydroxy-3-methylpentanoate + NADP(+) | intracellular | 1.1.1.86 | CKCE_0103 | -
(R)-2,3-Dihydroxy-3-methylpentanoate hydro-lyase | H2O + (S)-3-methyl-2-oxovalerate <-> (2R,3R)-2,3-dihydroxy-3-methylpentanoate | intracellular | 4.2.1.9 | CKCE_0687 | -
(R)-2,3-Dihydroxy-3-methylbutanoate:NADP+ oxidoreductase (isomerizing) | H(+) + 3-hydroxy-3-methyl-2-oxobutanoate + NADPH <-> NADP(+) + 2,3-dihydroxy-3-methylbutanoate | intracellular | 1.1.1.86 | CKCE_0103 | -
2,3-Dihydroxy-3-methylbutanoate hydro-lyase | 2,3-dihydroxy-3-methylbutanoate <-> H2O + 3-methyl-2-oxobutanoate | intracellular | 4.2.1.9 | CKCE_0687 | -
acetyl-CoA:3-methyl-2-oxobutanoate C-acetyltransferase (thioester-hydrolysing, carboxymethyl-forming) | H2O + acetyl-CoA(4-) + 3-methyl-2-oxobutanoate <-> H(+) + CoA + (2S)-2-isopropylmalate(2-) | intracellular | 2.3.3.13, 4.1.3.12 | CKCE_0617 | -
R01652 | H(+) + (2S)-2-isopropyl-3-oxosuccinate(2-) <-> CO(2) + 4-methyl-2-oxopentanoate | intracellular | 1.1.1.85 | CKCE_0406 | -
(R)-2-Methylmalate hydro-lyase | H2O + citraconate(2-) <-> D-citramalate(2-) | intracellular | 4.2.1.35 | CKCE_0407 or CKCE_0408 | -

Subsystem: Valine, leucine and isoleucine biosynthesis